Arginine and proline metabolism in Helicobacter pylori PMSS1
Subsystem of 1431450.3 (emmamglass/PATHGENN), a genome-scale metabolic model of Helicobacter pylori PMSS1. It holds 17 reactions and 13 genes.
The model file names no subsystems; reactions are grouped by the subsystem or pathway that their identifiers have in BiGG, VMH, KEGG or MetaCyc, so a group may be only a fragment of its pathway.
Gene identifiers with a prefix, such as loki:Lokiarch_40350, appear to be sequence matches in KEGG and can belong to other species.

1. Creatinine iminohydrolase, EC 3.5.4.1, 3.5.4.21
   Creatinine + H2O + H+ ⇌ N-Methylhydantoin + NH3  (cytosol)
   Genes: loki:Lokiarch_40350

2. N-Methylimidazolidine-2,4-dione amidohydrolase (ATP-hydrolysing), EC 3.5.2.14
   N-Methylhydantoin + 2 H2O + ATP → N-Carbamoylsarcosine + ADP + Phosphate + 2 H+  (cytosol)
   Genes: bts:Btus_1120 or hpa:HPAG1_0680

3. L-Glutamate 5-semialdehyde:NAD+ oxidoreductase, EC 1.2.1.88, 1.5.1.12
   L-Glutamate5-semialdehyde + H2O + NAD ⇌ NADH + L-Glutamate + 2 H+  (cytosol)
   Genes: hpyf:HPOKI422_00545

4. L-erythro-4-Hydroxyglutamate:2-oxoglutarate aminotransferase, EC 2.6.1.1, 2.6.1.23
   (2S,4R)-2-amino-4-hydroxypentanedioate + 2-Oxoglutarate ⇌ (2R)-2-hydroxy-4-oxopentanedioate + L-Glutamate  (cytosol)
   Genes: hpyb:HPOKI102_03655

5. L-erythro-4-Hydroxyglutamate:NAD+ oxidoreductase, EC 1.5.1.12, 1.5.99.8
   4-Hydroxy-L-glutamate + NADH + 2 H+ ⇌ L-4-Hydroxyglutamatesemialdehyde + H2O + NAD  (cytosol)
   Genes: hpyf:HPOKI422_00545

6. Proline Racemase, EC 5.1.1.4
   L-Proline → D-Proline  (cytosol)
   Genes: hdi:HDIA_0807

7. 1-pyrroline-5-carboxylate reductase, EC 1.5.1.2
   NADP + L-Proline ⇌ NADPH + 2 H+ + 1-Pyrroline-5-carboxylate  (cytosol)
   Genes: hpb:HELPY_1132

8. 1-pyrroline-5-carboxylate reductase, EC 1.5.1.2
   NAD + L-Proline ⇌ NADH + 2 H+ + 1-Pyrroline-5-carboxylate  (cytosol)
   Genes: hpb:HELPY_1132

9. HPROa, EC 1.5.1.2
   trans-4-Hydroxy-L-proline + NAD ⇌ 3-Hydroxy-L-1-pyrroline-5-carboxylate + NADH + 2 H+  (cytosol)
   Genes: hpb:HELPY_1132

10. L-hydroxyproline dehydrogenase (NADP), EC 1.5.1.2
   NADP + trans-4-Hydroxy-L-proline ⇌ NADPH + 2 H+ + 3-Hydroxy-L-1-pyrroline-5-carboxylate  (cytosol)
   Genes: hpb:HELPY_1132

11. 4-Guanidinobutanamide amidohydrolase, EC 3.5.1.4
   4-Guanidinobutanamide + H2O → 4-Guanidinobutanoate + NH3  (cytosol)
   Genes: hpa:HPAG1_0296

12. ARGINASE-RXN, EC 3.5.3.1
   L-Arginine + H2O ⇌ Ornithine + Urea  (cytosol)
   Genes: hpe:HPELS_07920

13. ARGDC, EC 4.1.1.19
   L-Arginine + H+ ⇌ CO2 + Agmatine  (cytosol)
   Genes: hpb:HELPY_1006

14. AGMATINE-DEIMINASE-RXN, EC 3.5.3.12
   Agmatine + H2O → N-Carbamoylputrescine + NH3  (cytosol)
   Genes: hpyc:HPOKI112_00270

15. N-Carbamoylputrescine amidohydrolase, EC 3.5.1.53
   N-Carbamoylputrescine + H2O + 2 H+ → CO2 + NH3 + Putrescine  (cytosol)
   Genes: hpa:HPAG1_0742

16. carboxyspermidine carboxy-lyase (spermidine-forming), EC 4.1.1.-, 4.1.1.96
   (2S)-2-amino-5-[(3-aminopropyl)amino]pentanoate + H+ → CO2 + Spermidine  (cytosol)
   Genes: hpl:HPB8_1605

17. carboxynorspermidine carboxy-lyase (norspermidine-forming), EC 4.1.1.-, 4.1.1.96
   (2S)-2-amino-4-[(3-aminopropyl)amino]butanoate + H+ → Bis(3-aminopropyl)amine + CO2  (cytosol)
   Genes: hpl:HPB8_1605